Cardiolipin Biosynthesis CL(i-12:0/i-16:0/a-13:0/i-16:0)[rac] (SMP0442287)

Organism: Homo sapiens
Category: Metabolite Pathway / Metabolic

Description
Cardiolipin (CL) is an important component of the inner mitochondrial membrane where it constitutes about 20% of the total lipid composition. It is essential for the optimal function of numerous enzymes that are involved in mitochondrial energy metabolism (Wikipedia). Cardiolipin biosynthesis occurs mainly in the mitochondria, but there also exists an alternative synthesis route for CDP-diacylglycerol that takes place in the endoplasmic reticulum. This second route may supplement this pathway. All membrane-localized enzymes are coloured dark green in the image. First, dihydroxyacetone phosphate (or glycerone phosphate) from glycolysis is used by the cytosolic enzyme glycerol-3-phosphate dehydrogenase [NAD(+)] to synthesize sn-glycerol 3-phosphate. Second, the mitochondrial outer membrane enzyme glycerol-3-phosphate acyltransferase esterifies an acyl-group to the sn-1 position of sn-glycerol 3-phosphate to form 1-acyl-sn-glycerol 3-phosphate (lysophosphatidic acid or LPA). Third, the enzyme 1-acyl-sn-glycerol-3-phosphate acyltransferase converts LPA into phosphatidic acid (PA or 1,2-diacyl-sn-glycerol 3-phosphate) by esterifying an acyl-group to the sn-2 position of the glycerol backbone. PA is then transferred to the inner mitochondrial membrane to continue cardiolipin synthesis. Fourth, magnesium-dependent phosphatidate cytidylyltransferase catalyzes the conversion of PA into CDP-diacylglycerol. Fifth, CDP-diacylglycerol--glycerol-3-phosphate 3-phosphatidyltransferase synthesizes phosphatidylglycerophosphate (PGP). Sixth, phosphatidylglycerophosphatase and protein-tyrosine phosphatase dephosphorylates PGP to form phosphatidylglycerol (PG). Last, cardiolipin synthase catalyzes the synthesis of cardiolipin by transferring a phosphatidyl group from a second CDP-diacylglycerol to PG. It requires a divalent metal cation cofactor.

References
PMID 16678169, PMID 21173190, PMID 22409430, PMID 16460752, PMID 24549054, PMID 7772607, PMID 14702039, PMID 17974005